One subsystem of KBase model GCF_000024285.1, a genome-scale metabolic model of Alicyclobacillus acidocaldarius subsp. acidocaldarius DSM 446: 7 reactions and 7 genes.
The model file names no subsystems; reactions are grouped by the subsystem or pathway that their identifiers have in BiGG, VMH, KEGG or MetaCyc, so a group may be only a fragment of its pathway.

1. ATP:D-fructose-1-phosphate 6-phosphotransferase, EC 2.7.1.56
   ATP + D-fructose-1-phosphate <=> ADP + H+ + D-fructose-1,6-bisphosphate  (cytosol)
   Genes: AACI_RS04450

2. D-Glucitol:NAD+ 2-oxidoreductase, EC 1.1.1.124, 1.1.1.138, 1.1.1.14
   NAD + Sorbitol <=> NADH + H+ + D-Fructose  (cytosol)
   Genes: AACI_RS11520

3. L-Rhamnose ketol-isomerase, EC 5.3.1.14
   L-Rhamnose <=> L-Rhamnulose  (cytosol)
   Genes: AACI_RS03555

4. ATP:L-rhamnulose 1-phosphotransferase, EC 2.7.1.5
   ATP + L-Rhamnulose <=> ADP + H+ + L-Rhamnulose 1-phosphate  (cytosol)
   Genes: AACI_RS03545

5. L-Rhamnulose-1-phosphate lactaldehyde-lyase, EC 4.1.2.19
   L-Rhamnulose 1-phosphate <=> Glycerone-phosphate + L-Lactaldehyde  (cytosol)
   Genes: AACI_RS03550

6. D-Mannose 6-phosphate 1,6-phosphomutase, EC 5.4.2.8
   D-mannose-6-phosphate <=> D-Mannose1-phosphate  (cytosol)
   Genes: AACI_RS12740

7. GDP:D-mannose-1-phosphate guanylyltransferase, EC 2.7.7.22
   GDP + D-Mannose1-phosphate <=> Phosphate + GDP-mannose  (cytosol)
   Genes: AACI_RS01850

Genes: AACI_RS04450, AACI_RS03545, AACI_RS01850, AACI_RS11520, AACI_RS03555, AACI_RS03550, AACI_RS12740

Subsystem: Fructose and mannose metabolism